One subsystem of AGORA2 Enterococcus faecium UAA716, a genome-scale metabolic model of Enterococcus faecium UAA716, version 2.01: 5 reactions and 6 genes.

1. hydroxymethylpyrimidine kinase (ATP), EC 2.7.1.49
   4-Amino-5-hydroxymethyl-2-methylpyrimidine + ATP -> 4-Amino-2-methyl-5-phosphomethylpyrimidine + ADP + H+  (cytosol)
   Genes: SK1_RS13535

2. phosphomethylpyrimidine kinase, EC 2.7.4.7
   4-Amino-2-methyl-5-phosphomethylpyrimidine + ATP -> 2-Methyl-4-amino-5-hydroxymethylpyrimidine diphosphate + ADP  (cytosol)
   Genes: 1157455.3.1744_18.peg

3. tRNA uracil 4-sulfurtransferase
   Adenylyl-[ThiS protein] + S-sulfanylcysteine-[IscS protein] + NADPH <-> AMP + HS-[IscS protein] + NADP+ + Thiocarboxy-[ThiS protein]  (cytosol)
   Genes: 1157455.3.2005_15.peg

4. thiazole phosphate synthesis
   ATP + L-cysteine + 1-deoxy-D-xylulose 5-phosphate + L-tyrosine -> 4-Hydroxy-benzyl alcohol + 4-Methyl-5-(2-phosphoethyl)-thiazole + L-alanine + AMP + CO2 + H2O + H+ + Diphosphate  (cytosol)
   Genes: (SK1_RS07770 or SK1_RS14905) and unknown genes

5. Thiamin Pyrophosphokinase (Ec 2.7.6.2)
   ATP + Thiamin -> AMP + H+ + Thiamine diphosphate  (cytosol)
   Genes: SK1_RS08470

Genes: SK1_RS13535, 1157455.3.1744_18.peg, 1157455.3.2005_15.peg, SK1_RS07770, SK1_RS14905, SK1_RS08470

Subsystem: Thiamine metabolism